127 (SBRG/bigg_models): Transport, Inner Membrane (part 2 of 2)
Organism: an organism or community that the file does not name
325 reactions and 239 genes.

170. KDO(2)-lipid IV A transport via ABC system (periplasm)
   ATP [cytosol] + H2O [cytosol] + KDO(2)-lipid IV(A) [cytosol] => Phosphate [cytosol] + KDO(2)-lipid IV(A) [periplasm] + ADP [cytosol] + H+ [cytosol]
   Genes: ECD_00918

171. L-LACt2rpp
   H+ [periplasm] + L-Lactate [periplasm] <=> H+ [cytosol] + L-Lactate [cytosol]
   Genes: ECD_03461 or glcA

172. L-alanyl-D-glutamate transport in via proton symport (periplasm)
   H+ [periplasm] + L-alanine-D-glutamate [periplasm] => H+ [cytosol] + L-alanine-D-glutamate [cytosol]
   Genes: ECD_01604 or ECD_03345 or ECD_04001 or ECD_00669

173. L-alanyl-L-glutamate transport in via proton symport (periplasm)
   L-alanine-L-glutamate [periplasm] + H+ [periplasm] => H+ [cytosol] + L-alanine-L-glutamate [cytosol]
   Genes: ECD_01604 or ECD_03345 or ECD_04001 or ECD_00669

174. L-leucine transport via ABC system (periplasm)
   ATP [cytosol] + L-Leucine [periplasm] + H2O [cytosol] => L-Leucine [cytosol] + Phosphate [cytosol] + ADP [cytosol] + H+ [cytosol]
   Genes: (ECD_03303 and ECD_03304 and ECD_03306 and ECD_03309 and ECD_03305) or (ECD_03303 and ECD_03304 and ECD_03306 and ECD_03307 and ECD_03305)

175. L-leucine reversible transport via proton symport (periplasm)
   H+ [periplasm] + L-Leucine [periplasm] <=> L-Leucine [cytosol] + H+ [cytosol]
   Genes: ECD_00349

176. Lipoate transport via proton symport (periplasm)
   H+ [periplasm] + Lipoate [periplasm] => H+ [cytosol] + Lipoate [cytosol]

177. L-Lyxose transport via proton symport (periplasm)
   L-Lyxose [periplasm] + H+ [periplasm] => L-Lyxose [cytosol] + H+ [cytosol]
   Genes: ECD_03793

178. D-Malate transport via proton symport (2 H) (periplasm)
   2 H+ [periplasm] + D-Malate [periplasm] => D-Malate [cytosol] + 2 H+ [cytosol]
   Genes: ECD_03376

179. Maltohexaose transport via ABC system (periplasm)
   H2O [cytosol] + Maltohexaose [periplasm] + ATP [cytosol] => Maltohexaose [cytosol] + ADP [cytosol] + H+ [cytosol] + Phosphate [cytosol]
   Genes: ECD_03906 and ECD_03905 and ECD_03904 and ECD_03907

180. Maltopentaose transport via ABC system (periplasm)
   ATP [cytosol] + Maltopentaose [periplasm] + H2O [cytosol] => Phosphate [cytosol] + Maltopentaose [cytosol] + ADP [cytosol] + H+ [cytosol]
   Genes: ECD_03906 and ECD_03905 and ECD_03904 and ECD_03907

181. Maltotriose transport via ABC system (periplasm), EC 3.6.3
   ATP [cytosol] + H2O [cytosol] + Maltotriose [periplasm] => Maltotriose [cytosol] + Phosphate [cytosol] + ADP [cytosol] + H+ [cytosol]
   Genes: ECD_03906 and ECD_03905 and ECD_03904 and ECD_03907

182. Maltotetraose transport via ABC system (periplasm), EC 3.6.3
   Maltotetraose [periplasm] + H2O [cytosol] + ATP [cytosol] => ADP [cytosol] + H+ [cytosol] + Maltotetraose [cytosol] + Phosphate [cytosol]
   Genes: ECD_03906 and ECD_03905 and ECD_03904 and ECD_03907

183. Maltose transport via ABC system (periplasm), EC 3.6.3.19
   Maltose [periplasm] + ATP [cytosol] + H2O [cytosol] => ADP [cytosol] + Maltose [cytosol] + Phosphate [cytosol] + H+ [cytosol]
   Genes: ECD_03906 and ECD_03905 and ECD_03904 and ECD_03907

184. Maltose transport via PEP:Pyr PTS (periplasm)
   Maltose [periplasm] + Phosphoenolpyruvate [cytosol] => Maltose 6'-phosphate [cytosol] + Pyruvate [cytosol]
   Genes: ECD_02317 and ECD_01590 and ECD_02315 and ECD_02316

185. Mannose-6-phosphate transport via phosphate antiport (periplasm)
   D-Mannose 6-phosphate [periplasm] + 2 Phosphate [cytosol] => 2 Phosphate [periplasm] + D-Mannose 6-phosphate [cytosol]
   Genes: ECD_03550

186. 2-O-alpha-mannosyl-D-glycerate transport via PEP:Pyr PTS (periplasm)
   2(alpha-D-Mannosyl)-D-glycerate [periplasm] + Phosphoenolpyruvate [cytosol] => 2(alpha-D-Mannosyl-6-phosphate)-D-glycerate [cytosol] + Pyruvate [cytosol]
   Genes: ECD_00690 and ECD_02315 and ECD_02316

187. D-mannose transport via PEP:Pyr PTS (periplasm)
   Phosphoenolpyruvate [cytosol] + D-Mannose [periplasm] => D-Mannose 6-phosphate [cytosol] + Pyruvate [cytosol]
   Genes: ECD_01787 and ECD_01788 and ECD_01789 and ECD_02315 and ECD_02316

188. Methanol reversible transport via diffusion (periplasm)
   Methanol [periplasm] <=> Methanol [cytosol]
   Genes: none (spontaneous)

189. D-methionine transport via ABC system (periplasm)
   D-Methionine [periplasm] + H2O [cytosol] + ATP [cytosol] => D-Methionine [cytosol] + ADP [cytosol] + Phosphate [cytosol] + H+ [cytosol]
   Genes: ECD_00197 and ECD_00198 and ECD_00196

190. L-methionine S-oxide transport via ABC system (periplasm)
   ATP [cytosol] + H2O [cytosol] + L-Methionine Sulfoxide [periplasm] => ADP [cytosol] + Phosphate [cytosol] + H+ [cytosol] + L-Methionine Sulfoxide [cytosol]

191. L-methionine R-oxide transport via ABC system (periplasm)
   L-methionine-R-sulfoxide [periplasm] + H2O [cytosol] + ATP [cytosol] => ADP [cytosol] + Phosphate [cytosol] + L-methionine-R-sulfoxide [cytosol] + H+ [cytosol]

192. L-methionine transport via ABC system (periplasm)
   ATP [cytosol] + L-Methionine [periplasm] + H2O [cytosol] => Phosphate [cytosol] + L-Methionine [cytosol] + ADP [cytosol] + H+ [cytosol]
   Genes: ECD_00197 and ECD_00198 and ECD_00196

193. Mannitol transport via PEP:Pyr PTS (periplasm)
   D-Mannitol [periplasm] + Phosphoenolpyruvate [cytosol] => D-Mannitol 1-phosphate [cytosol] + Pyruvate [cytosol]
   Genes: ECD_03454 and ECD_02315 and ECD_02316

194. Manganese (Mn+2) transport in via proton symport (periplasm)
   Mn2+ [periplasm] + H+ [periplasm] => H+ [cytosol] + Mn2+ [cytosol]
   Genes: ECD_02301

195. Methanesulfonate transport via ABC system (periplasm)
   ATP [cytosol] + H2O [cytosol] + methanesulfonate [periplasm] => Phosphate [cytosol] + ADP [cytosol] + H+ [cytosol] + methanesulfonate [cytosol]
   Genes: ECD_00940 and ECD_00937 and ECD_00938

196. Nicotinic acid uptake (periplasm)
   Nicotinate [periplasm] => Nicotinate [cytosol]

197. NMN permease (periplasm)
   NMN [periplasm] => NMN [cytosol]
   Genes: ECD_00704

198. NMN transport via NMN glycohydrolase (periplasm), EC 3.2.2.14
   NMN [periplasm] + H2O [cytosol] => alpha-D-Ribose 5-phosphate [cytosol] + Nicotinamide [cytosol] + H+ [cytosol]

199. Orotate transport via proton symport (2 H) (periplasm)
   2 H+ [periplasm] + Orotate [periplasm] => 2 H+ [cytosol] + Orotate [cytosol]
   Genes: ECD_03376

200. Phosphatidate transport via ABC system (n-C12:0, periplasm)
   ATP [cytosol] + H2O [cytosol] + 1,2-didodecanoyl-sn-glycerol 3-phosphate [cytosol] => Phosphate [cytosol] + 1,2-didodecanoyl-sn-glycerol 3-phosphate [periplasm] + ADP [cytosol] + H+ [cytosol]
   Genes: ECD_00918

201. Phosphatidate transport via ABC system (n-C14:0, periplasm)
   1,2-ditetradecanoyl-sn-glycerol 3-phosphate [cytosol] + H2O [cytosol] + ATP [cytosol] => H+ [cytosol] + Phosphate [cytosol] + ADP [cytosol] + 1,2-ditetradecanoyl-sn-glycerol 3-phosphate [periplasm]
   Genes: ECD_00918

202. Phosphatidate transport via ABC system (n-C14:1, periplasm)
   ATP [cytosol] + 1,2-ditetradec-7-enoyl-sn-glycerol 3-phosphate [cytosol] + H2O [cytosol] => Phosphate [cytosol] + 1,2-ditetradec-7-enoyl-sn-glycerol 3-phosphate [periplasm] + ADP [cytosol] + H+ [cytosol]
   Genes: ECD_00918

203. Phosphatidate transport via ABC system (n-C16:0, periplasm)
   1,2-dihexadecanoyl-sn-glycerol 3-phosphate [cytosol] + H2O [cytosol] + ATP [cytosol] => ADP [cytosol] + H+ [cytosol] + Phosphate [cytosol] + 1,2-dihexadecanoyl-sn-glycerol 3-phosphate [periplasm]
   Genes: ECD_00918

204. Phosphatidate transport via ABC system (n-C16:1, periplasm)
   ATP [cytosol] + H2O [cytosol] + 1,2-dihexadec-9-enoyl-sn-glycerol 3-phosphate [cytosol] => H+ [cytosol] + 1,2-dihexadec-9-enoyl-sn-glycerol 3-phosphate [periplasm] + Phosphate [cytosol] + ADP [cytosol]
   Genes: ECD_00918

205. Phosphatidate transport via ABC system (n-C18:0, periplasm)
   1,2-dioctadecanoyl-sn-glycerol 3-phosphate [cytosol] + H2O [cytosol] + ATP [cytosol] => H+ [cytosol] + Phosphate [cytosol] + 1,2-dioctadecanoyl-sn-glycerol 3-phosphate [periplasm] + ADP [cytosol]
   Genes: ECD_00918

206. Phosphatidate transport via ABC system (n-C18:1, periplasm)
   ATP [cytosol] + H2O [cytosol] + 1,2-dioctadec-11-enoyl-sn-glycerol 3-phosphate [cytosol] => 1,2-dioctadec-11-enoyl-sn-glycerol 3-phosphate [periplasm] + Phosphate [cytosol] + ADP [cytosol] + H+ [cytosol]
   Genes: ECD_00918

207. Phenylacetaldehyde reversible transport via proton symport (periplasm)
   H+ [periplasm] + Phenylacetaldehyde [periplasm] <=> H+ [cytosol] + Phenylacetaldehyde [cytosol]

208. Phosphatidylethanolamine transport via ABC system (n-C12:0, periplasm)
   ATP [cytosol] + H2O [cytosol] + phosphatidylethanolamine (didodecanoyl, n-C12:0) [cytosol] => Phosphate [cytosol] + ADP [cytosol] + phosphatidylethanolamine (didodecanoyl, n-C12:0) [periplasm] + H+ [cytosol]
   Genes: ECD_00918

209. Phosphatidylethanolamine transport via ABC system (n-C14:0, periplasm)
   H2O [cytosol] + phosphatidylethanolamine (ditetradecanoyl, n-C14:0) [cytosol] + ATP [cytosol] => ADP [cytosol] + phosphatidylethanolamine (ditetradecanoyl, n-C14:0) [periplasm] + Phosphate [cytosol] + H+ [cytosol]
   Genes: ECD_00918

210. Phosphatidylethanolamine transport via ABC system (n-C14:1, periplasm)
   H2O [cytosol] + phosphatidylethanolamine (ditetradec-7-enoyl, n-C14:1) [cytosol] + ATP [cytosol] => ADP [cytosol] + phosphatidylethanolamine (ditetradec-7-enoyl, n-C14:1) [periplasm] + Phosphate [cytosol] + H+ [cytosol]
   Genes: ECD_00918

211. Phosphatidylethanolamine transport via ABC system (n-C16:0, periplasm)
   phosphatidylethanolamine (dihexadecanoyl, n-C16:0) [cytosol] + H2O [cytosol] + ATP [cytosol] => ADP [cytosol] + Phosphate [cytosol] + phosphatidylethanolamine (dihexadecanoyl, n-C16:0) [periplasm] + H+ [cytosol]
   Genes: ECD_00918

212. Phosphatidylethanolamine transport via ABC system (n-C16:1, periplasm)
   ATP [cytosol] + H2O [cytosol] + phosphatidylethanolamine (dihexadec-9enoyl, n-C16:1) [cytosol] => ADP [cytosol] + Phosphate [cytosol] + phosphatidylethanolamine (dihexadec-9enoyl, n-C16:1) [periplasm] + H+ [cytosol]
   Genes: ECD_00918

213. Phosphatidylethanolamine transport via ABC system (n-C18:0, periplasm)
   ATP [cytosol] + phosphatidylethanolamine (dioctadecanoyl, n-C18:0) [cytosol] + H2O [cytosol] => ADP [cytosol] + Phosphate [cytosol] + phosphatidylethanolamine (dioctadecanoyl, n-C18:0) [periplasm] + H+ [cytosol]
   Genes: ECD_00918

214. Phosphatidylethanolamine transport via ABC system (n-C18:1, periplasm)
   H2O [cytosol] + phosphatidylethanolamine (dioctadec-11-enoyl, n-C18:1) [cytosol] + ATP [cytosol] => phosphatidylethanolamine (dioctadec-11-enoyl, n-C18:1) [periplasm] + H+ [cytosol] + ADP [cytosol] + Phosphate [cytosol]
   Genes: ECD_00918

215. Phosphatidylglycerol transport via ABC system (n-C12:0, periplasm)
   ATP [cytosol] + Phosphatidylglycerol (didodecanoyl, n-C12:0) [cytosol] + H2O [cytosol] => ADP [cytosol] + Phosphate [cytosol] + Phosphatidylglycerol (didodecanoyl, n-C12:0) [periplasm] + H+ [cytosol]
   Genes: ECD_00918

216. Phosphatidylglycerol transport via ABC system (n-C14:0, periplasm)
   Phosphatidylglycerol (ditetradecanoyl, n-C14:0) [cytosol] + H2O [cytosol] + ATP [cytosol] => Phosphatidylglycerol (ditetradecanoyl, n-C14:0) [periplasm] + H+ [cytosol] + Phosphate [cytosol] + ADP [cytosol]
   Genes: ECD_00918

217. Phosphatidylglycerol transport via ABC system (n-C14:1, periplasm)
   Phosphatidylglycerol (ditetradec-7-enoyl, n-C14:1) [cytosol] + H2O [cytosol] + ATP [cytosol] => Phosphate [cytosol] + Phosphatidylglycerol (ditetradec-7-enoyl, n-C14:1) [periplasm] + ADP [cytosol] + H+ [cytosol]
   Genes: ECD_00918

218. Phosphatidylglycerol transport via ABC system (n-C16:0, periplasm)
   ATP [cytosol] + Phosphatidylglycerol (dihexadecanoyl, n-C16:0) [cytosol] + H2O [cytosol] => Phosphate [cytosol] + Phosphatidylglycerol (dihexadecanoyl, n-C16:0) [periplasm] + H+ [cytosol] + ADP [cytosol]
   Genes: ECD_00918

219. Phosphatidylglycerol transport via ABC system (n-C16:1, periplasm)
   Phosphatidylglycerol (dihexadec-9-enoyl, n-C16:1) [cytosol] + H2O [cytosol] + ATP [cytosol] => H+ [cytosol] + Phosphatidylglycerol (dihexadec-9-enoyl, n-C16:1) [periplasm] + ADP [cytosol] + Phosphate [cytosol]
   Genes: ECD_00918

220. Phosphatidylglycerol transport via ABC system (n-C18:0, periplasm)
   Phosphatidylglycerol (dioctadecanoyl, n-C18:0) [cytosol] + ATP [cytosol] + H2O [cytosol] => Phosphate [cytosol] + ADP [cytosol] + Phosphatidylglycerol (dioctadecanoyl, n-C18:0) [periplasm] + H+ [cytosol]
   Genes: ECD_00918

221. Phosphatidylglycerol transport via ABC system (n-C18:1, periplasm)
   ATP [cytosol] + Phosphatidylglycerol (dioctadec-11-enoyl, n-C18:1) [cytosol] + H2O [cytosol] => ADP [cytosol] + Phosphate [cytosol] + H+ [cytosol] + Phosphatidylglycerol (dioctadec-11-enoyl, n-C18:1) [periplasm]
   Genes: ECD_00918

222. Phosphatidylglycerophosphate transport via ABC system (n-C12:0, periplasm)
   ATP [cytosol] + Phosphatidylglycerophosphate (didodecanoyl, n-C12:0) [cytosol] + H2O [cytosol] => Phosphatidylglycerophosphate (didodecanoyl, n-C12:0) [periplasm] + Phosphate [cytosol] + ADP [cytosol] + H+ [cytosol]
   Genes: ECD_00918

223. Phosphatidylglycerophosphate transport via ABC system (n-C14:0, periplasm)
   Phosphatidylglycerophosphate (ditetradecanoyl, n-C14:0) [cytosol] + H2O [cytosol] + ATP [cytosol] => H+ [cytosol] + Phosphatidylglycerophosphate (ditetradecanoyl, n-C14:0) [periplasm] + Phosphate [cytosol] + ADP [cytosol]
   Genes: ECD_00918

224. Phosphatidylglycerophosphate transport via ABC system (n-C14:1, periplasm)
   ATP [cytosol] + H2O [cytosol] + Phosphatidylglycerophosphate (ditetradec-7-enoyl, n-C14:1) [cytosol] => H+ [cytosol] + Phosphate [cytosol] + Phosphatidylglycerophosphate (ditetradec-7-enoyl, n-C14:1) [periplasm] + ADP [cytosol]
   Genes: ECD_00918

225. Phosphatidylglycerophosphate transport via ABC system (n-C16:0, periplasm)
   H2O [cytosol] + Phosphatidylglycerophosphate (dihexadecanoyl, n-C16:0) [cytosol] + ATP [cytosol] => H+ [cytosol] + Phosphatidylglycerophosphate (dihexadecanoyl, n-C16:0) [periplasm] + Phosphate [cytosol] + ADP [cytosol]
   Genes: ECD_00918

226. Phosphatidylglycerophosphate transport via ABC system (n-C16:1, periplasm)
   H2O [cytosol] + Phosphatidylglycerophosphate (dihexadec-9-enoyl, n-C16:1) [cytosol] + ATP [cytosol] => H+ [cytosol] + Phosphatidylglycerophosphate (dihexadec-9-enoyl, n-C16:1) [periplasm] + Phosphate [cytosol] + ADP [cytosol]
   Genes: ECD_00918

227. Phosphatidylglycerophosphate transport via ABC system (n-C18:0, periplasm)
   H2O [cytosol] + Phosphatidylglycerophosphate (dioctadecanoyl, n-C18:0) [cytosol] + ATP [cytosol] => ADP [cytosol] + H+ [cytosol] + Phosphate [cytosol] + Phosphatidylglycerophosphate (dioctadecanoyl, n-C18:0) [periplasm]
   Genes: ECD_00918

228. Phosphatidylglycerophosphate transport via ABC system (n-C18:1, periplasm)
   Phosphatidylglycerophosphate (dioctadec-11-enoyl, n-C18:1) [cytosol] + H2O [cytosol] + ATP [cytosol] => H+ [cytosol] + Phosphate [cytosol] + ADP [cytosol] + Phosphatidylglycerophosphate (dioctadec-11-enoyl, n-C18:1) [periplasm]
   Genes: ECD_00918

229. Protoheme transport via ABC system (periplasm), EC 3.6.3.41
   ATP [cytosol] + H2O [cytosol] + Protoheme [cytosol] => Phosphate [cytosol] + Protoheme [periplasm] + ADP [cytosol] + H+ [cytosol]
   Genes: ECD_02128 and ECD_02127 and ECD_02126 and ECD_02125 and ECD_02124

230. L-phenylalanine reversible transport via proton symport (periplasm)
   H+ [periplasm] + L-Phenylalanine [periplasm] <=> L-Phenylalanine [cytosol] + H+ [cytosol]
   Genes: ECD_01431 or ECD_00111 or ECD_00537

231. Pantothenate sodium symporter (periplasm)
   (R)-Pantothenate [periplasm] + Sodium [periplasm] => (R)-Pantothenate [cytosol] + Sodium [cytosol]
   Genes: ECD_03116

232. Propanal transport via channel (periplasm)
   Propanal [cytosol] <=> Propanal [periplasm]

233. Na+/Propionate symporter (periplasm)
   Propionate (n-C3:0) [periplasm] + Sodium [periplasm] => Propionate (n-C3:0) [cytosol] + Sodium [cytosol]
   Genes: ECD_01018

234. 3-phenylpropionate transport via proton symport, reversible (periplasm)
   H+ [periplasm] + Phenylpropanoate [periplasm] <=> Phenylpropanoate [cytosol] + H+ [cytosol]
   Genes: ECD_02428

235. L-Prolinylglycine (Pro-Gly) transport via ABC system (periplasm)
   ATP [cytosol] + H2O [cytosol] + L-Prolinylglycine [periplasm] => L-Prolinylglycine [cytosol] + ADP [cytosol] + Phosphate [cytosol] + H+ [cytosol]
   Genes: ECD_03395 and ECD_03394 and ECD_03393 and ECD_03392 and ECD_03391

236. L-proline transport via ABC system (periplasm)
   ATP [cytosol] + H2O [cytosol] + L-Proline [periplasm] => ADP [cytosol] + Phosphate [cytosol] + L-Proline [cytosol] + H+ [cytosol]
   Genes: ECD_02533 and ECD_02534 and ECD_02535

237. L-proline reversible transport via proton symport (periplasm)
   L-Proline [periplasm] + H+ [periplasm] <=> L-Proline [cytosol] + H+ [cytosol]
   Genes: ECD_03982

238. Na+/Proline-L symporter (periplasm)
   Sodium [periplasm] + L-Proline [periplasm] => Sodium [cytosol] + L-Proline [cytosol]
   Genes: ECD_01018

239. Psicoselysine transport via proton symport (periplasm)
   H+ [periplasm] + psicoselysine [periplasm] => H+ [cytosol] + psicoselysine [cytosol]
   Genes: ECD_03221

240. Putrescine transport via ABC system (periplasm), EC 3.6.3.31
   H2O [cytosol] + Putrescine [periplasm] + ATP [cytosol] => Putrescine [cytosol] + ADP [cytosol] + H+ [cytosol] + Phosphate [cytosol]
   Genes: (ECD_00859 and ECD_00860 and ECD_00861 and ECD_00862) or (ECD_01124 and ECD_01123 and ECD_01122 and ECD_01121) or (ECD_01397 and ECD_01398 and ECD_01399 and ECD_01400)

241. Putrescine/ornithine antiporter (periplasm)
   Ornithine [cytosol] + Putrescine [periplasm] <=> Putrescine [cytosol] + Ornithine [periplasm]
   Genes: ECD_00648

242. Arginine/ornithine antiporter (periplasm)
   Ornithine [cytosol] + L-Arginine [periplasm] <=> L-Arginine [cytosol] + Ornithine [periplasm]
   Genes: ECD_01574

243. Arginine/agmatine antiport (periplasm)
   L-Arginine [periplasm] + Agmatine [cytosol] <=> Agmatine [periplasm] + L-Arginine [cytosol]
   Genes: ECD_03986

244. L-arginine transport out via proton antiport (cytoplasm to periplasm)
   H+ [periplasm] + L-Arginine [cytosol] => L-Arginine [periplasm] + H+ [cytosol]
   Genes: ECD_02754

245. L-arginine transport via ABC system (periplasm), EC 3.6.3.21
   ATP [cytosol] + H2O [cytosol] + L-Arginine [periplasm] => ADP [cytosol] + Phosphate [cytosol] + H+ [cytosol] + L-Arginine [cytosol]
   Genes: (ECD_02235 and ECD_02232 and ECD_02231 and ECD_02233) or (ECD_00868 and ECD_00865 and ECD_00866 and ECD_00869 and ECD_00867)

246. Ornithine transport via ABC system (periplasm), EC 3.6.3.21
   ATP [cytosol] + H2O [cytosol] + Ornithine [periplasm] => Ornithine [cytosol] + Phosphate [cytosol] + ADP [cytosol] + H+ [cytosol]
   Genes: ECD_02235 and ECD_02232 and ECD_02231 and ECD_02233

247. Putrescine transport in via proton symport
   H+ [periplasm] + Putrescine [periplasm] => H+ [cytosol] + Putrescine [cytosol]
   Genes: ECD_01273 or ECD_00648

248. Pyridoxamine import
   Pyridoxamine [periplasm] => Pyridoxamine [cytosol]

249. Pyridoxine import
   Pyridoxine [periplasm] => Pyridoxine [cytosol]

250. Pyridoxal import
   Pyridoxal [periplasm] => Pyridoxal [cytosol]

251. Quinate transport (periplasm)
   Quinate [periplasm] <=> Quinate [cytosol]

252. D-ribose transport via ABC system (periplasm), EC 3.6.3.17
   ATP [cytosol] + D-Ribose [periplasm] + H2O [cytosol] => D-Ribose [cytosol] + Phosphate [cytosol] + ADP [cytosol] + H+ [cytosol]
   Genes: (ECD_04099 and ECD_04096 and ECD_04097 and ECD_04098) or (ECD_03959 and ECD_03960 and ECD_03958)

253. L-rhamnose transport via proton symport (periplasm)
   L-Rhamnose [periplasm] + H+ [periplasm] => L-Rhamnose [cytosol] + H+ [cytosol]
   Genes: ECD_03793

254. D-sorbitol transport via PEP:Pyr PTS (periplasm)
   Phosphoenolpyruvate [cytosol] + D-Sorbitol [periplasm] => D-Sorbitol 6-phosphate [cytosol] + Pyruvate [cytosol]
   Genes: ECD_02315 and ECD_02316 and ECD_02552 and ECD_02554 and ECD_02553

255. L-serine reversible transport via proton symport (periplasm)
   H+ [periplasm] + L-Serine [periplasm] <=> H+ [cytosol] + L-Serine [cytosol]
   Genes: ECD_02641 or ECD_02983

256. L-serine via sodium symport (periplasm)
   Sodium [periplasm] + L-Serine [periplasm] => L-Serine [cytosol] + Sodium [cytosol]
   Genes: ECD_02958

257. Shikimate transport in via proton symport (periplasm)
   H+ [periplasm] + Shikimate [periplasm] => H+ [cytosol] + Shikimate [cytosol]
   Genes: ECD_01893

258. Sucrose transport via PEP:Pyr  (periplasm)
   Sucrose [periplasm] + Phosphoenolpyruvate [cytosol] => Sucrose 6-phosphate [cytosol] + Pyruvate [cytosol]
   Genes: ECD_02317 and ECD_02329 and ECD_02315 and ECD_02316

259. Sulfoacetate transport via ABC system (periplasm)
   ATP [cytosol] + sulfoacetate [periplasm] + H2O [cytosol] => sulfoacetate [cytosol] + ADP [cytosol] + Phosphate [cytosol] + H+ [cytosol]
   Genes: ECD_00940 and ECD_00937 and ECD_00938

260. D-tartrate transport via proton symport (3 H) (periplasm)
   3 H+ [periplasm] + D-tartrate [periplasm] => 3 H+ [cytosol] + D-tartrate [cytosol]
   Genes: ECD_03994

261. Taurine transport via ABC system (periplasm), EC 3.6.3.36
   H2O [cytosol] + Taurine [periplasm] + ATP [cytosol] => ADP [cytosol] + H+ [cytosol] + Phosphate [cytosol] + Taurine [cytosol]
   Genes: ECD_00315 and ECD_00316 and ECD_00317

262. Thiol:disulfide reductase (DsbC)
   protein disulfide isomerase II (oxidized) [periplasm] + fused thiol:disulfide interchange protein (reduced) [cytosol] => protein disulfide isomerase II (reduced) [periplasm] + fused thiol:disulfide interchange protein (oxidized) [cytosol]
   Genes: ECD_02725 and ECD_04006

263. Thiol:disulfide reductase (DsbG)
   periplasmic disulfide isomerase/thiol-disulphide oxidase (oxidized) [periplasm] + fused thiol:disulfide interchange protein (reduced) [cytosol] => fused thiol:disulfide interchange protein (oxidized) [cytosol] + periplasmic disulfide isomerase/thiol-disulphide oxidase (reduced) [periplasm]
   Genes: ECD_04006 and ECD_00573

264. Thymidine transport in via proton symport (periplasm)
   Thymidine [periplasm] + H+ [periplasm] => H+ [cytosol] + Thymidine [cytosol]
   Genes: ECD_02302 or ECD_02794

265. Thiamine transport via ABC system (periplasm)
   ATP [cytosol] + Thiamin [periplasm] + H2O [cytosol] => H+ [cytosol] + Phosphate [cytosol] + Thiamin [cytosol] + ADP [cytosol]
   Genes: ECD_00070 and ECD_00069 and ECD_00068

266. Thymine transport out via proton antiport (periplasm)
   H+ [periplasm] + Thymine [cytosol] => Thymine [periplasm] + H+ [cytosol]

267. Trehalose transport via PEP:Pyr PTS (periplasm), EC 2.7.1.69
   Phosphoenolpyruvate [cytosol] + Trehalose [periplasm] => alpha,alpha'-Trehalose 6-phosphate [cytosol] + Pyruvate [cytosol]
   Genes: ECD_02317 and ECD_02315 and ECD_02316 and ECD_04108

268. L-tryptophan reversible transport via proton symport (periplasm)
   H+ [periplasm] + L-Tryptophan [periplasm] <=> H+ [cytosol] + L-Tryptophan [cytosol]
   Genes: ECD_03028 or ECD_03593 or ECD_01431 or ECD_00111

269. L-tyrosine reversible transport via proton symport (periplasm)
   H+ [periplasm] + L-Tyrosine [periplasm] <=> L-Tyrosine [cytosol] + H+ [cytosol]
   Genes: ECD_01431 or ECD_01875 or ECD_00111 or ECD_00537

270. Uracil transport in via proton symport (periplasm)
   H+ [periplasm] + Uracil [periplasm] => Uracil [cytosol] + H+ [cytosol]
   Genes: ECD_02389

271. URAt2rpp
   H+ [periplasm] + Uracil [periplasm] <=> Uracil [cytosol] + H+ [cytosol]
   Genes: ECD_01009

272. Urea transport via facilitate diffusion (periplasm)
   Urea [periplasm] <=> Urea [cytosol]
   Genes: ECD_03812

273. Uridine transport in via proton symport (periplasm)
   Uridine [periplasm] + H+ [periplasm] => Uridine [cytosol] + H+ [cytosol]
   Genes: ECD_02302 or ECD_02794

274. L-valine transport via ABC system (periplasm)
   ATP [cytosol] + L-Valine [periplasm] + H2O [cytosol] => L-Valine [cytosol] + Phosphate [cytosol] + ADP [cytosol] + H+ [cytosol]
   Genes: ECD_03303 and ECD_03304 and ECD_03306 and ECD_03309 and ECD_03305

275. L-valine reversible transport via proton symport (periplasm)
   L-Valine [periplasm] + H+ [periplasm] <=> L-Valine [cytosol] + H+ [cytosol]
   Genes: ECD_00349 or (ECD_02538 and ECD_02537)

276. Xanthine transport in via proton symport (periplasm)
   Xanthine [periplasm] + H+ [periplasm] => H+ [cytosol] + Xanthine [cytosol]
   Genes: ECD_03512 or ECD_02715

277. Xanthine reversible transport (periplasm)
   Xanthine [periplasm] <=> Xanthine [cytosol]

278. L-xylulose transport in via proton symport (periplasm)
   H+ [periplasm] + L-Xylulose [periplasm] => H+ [cytosol] + L-Xylulose [cytosol]
   Genes: ECD_03429 and ECD_03430 and ECD_03431

279. D-xylose transport in via proton symport (periplasm)
   D-Xylose [periplasm] + H+ [periplasm] => D-Xylose [cytosol] + H+ [cytosol]
   Genes: ECD_03903

280. 4-hydroxy-L-threonine transport
   4-Hydroxy-L-threonine [periplasm] + H+ [periplasm] <=> H+ [cytosol] + 4-Hydroxy-L-threonine [cytosol]
   Genes: ECBD_0624

281. 1-deoxy-d-xyluose transport
   H+ [periplasm] + 1-deoxy-D-xylulose [periplasm] => H+ [cytosol] + 1-deoxy-D-xylulose [cytosol]

282. N-Acetyl-D-galactosamine transport via PEP:Pyr PTS  (periplasm)
   N-Acetyl-D-galactosamine [periplasm] + Phosphoenolpyruvate [cytosol] => N Acetyl D galactosamine 6 phosphate [cytosol] + Pyruvate [cytosol]
   Genes: ECBD_0609 and ECBD_0608 and ECBD_0607 and ECBD_0606 and ECBD_0605

283. L-arabinose transport via ABC system (periplasm), EC 3.6.3.17
   L-Arabinose [periplasm] + H2O [cytosol] + ATP [cytosol] => ADP [cytosol] + H+ [cytosol] + L-Arabinose [cytosol] + Phosphate [cytosol]
   Genes: ECD_01869 and ECD_01868 and ECD_01867

284. L-arabinose transport via proton symport (periplasm)
   L-Arabinose [periplasm] + H+ [periplasm] <=> H+ [cytosol] + L-Arabinose [cytosol]
   Genes: ECD_02689

285. L-arabinose transport via proton antiport (periplasm)
   H+ [periplasm] + L-Arabinose [cytosol] => L-Arabinose [periplasm] + H+ [cytosol]
   Genes: ECD_01485

286. Lysine/Cadaverine antiporter (periplasm)
   L-Lysine [periplasm] + H+ [periplasm] + 1,5-Diaminopentane [cytosol] => H+ [cytosol] + L-Lysine [cytosol] + 1,5-Diaminopentane [periplasm]
   Genes: ECD_04003

287. L-lysine transport out via proton antiport (cytoplasm to periplasm)
   L-Lysine [cytosol] + H+ [periplasm] => H+ [cytosol] + L-Lysine [periplasm]
   Genes: ECD_02754

288. L-lysine transport via ABC system (periplasm), EC 3.6.3.21
   L-Lysine [periplasm] + H2O [cytosol] + ATP [cytosol] => H+ [cytosol] + L-Lysine [cytosol] + Phosphate [cytosol] + ADP [cytosol]
   Genes: ECD_02235 and ECD_02232 and ECD_02231 and ECD_02233

289. L-lysine transport in via proton symport (periplasm)
   H+ [periplasm] + L-Lysine [periplasm] => L-Lysine [cytosol] + H+ [cytosol]
   Genes: ECD_02085

290. Citrate transport out via proton antiport (periplasm)
   Citrate [cytosol] + H+ [periplasm] => H+ [cytosol] + Citrate [periplasm]

291. Citrate transport via succinate antiport (periplasm)
   Citrate [periplasm] + Succinate [cytosol] => Succinate [periplasm] + Citrate [cytosol]
   Genes: ECD_00580

292. Succinate transport via proton symport (2 H) (periplasm)
   2 H+ [periplasm] + Succinate [periplasm] => Succinate [cytosol] + 2 H+ [cytosol]
   Genes: ECD_03376

293. Succinate:aspartate antiporter (periplasm)
   Succinate [cytosol] + L-Aspartate [periplasm] => L-Aspartate [cytosol] + Succinate [periplasm]
   Genes: ECD_04008 or ECD_03994 or ECD_00591 Closed in the default model.

294. Succintate transport via proton symport (3 H) (periplasm)
   3 H+ [periplasm] + Succinate [periplasm] => 3 H+ [cytosol] + Succinate [cytosol]
   Genes: ECD_03994 or ECD_04008

295. Succinate transport out via proton antiport (periplasm)
   H+ [periplasm] + Succinate [cytosol] => H+ [cytosol] + Succinate [periplasm]

296. Tartrate/succinate antiporter (periplasm)
   Succinate [cytosol] + L-tartrate [periplasm] <=> Succinate [periplasm] + L-tartrate [cytosol]
   Genes: ECD_02933

297. Succinate:fumarate antiporter (periplasm)
   Succinate [cytosol] + Fumarate [periplasm] => Succinate [periplasm] + Fumarate [cytosol]
   Genes: ECD_03994 or ECD_00591 or ECD_04008 Closed in the default model.

298. Succinate:malate antiporter (periplasm)
   Succinate [cytosol] + L-Malate [periplasm] => Succinate [periplasm] + L-Malate [cytosol]
   Genes: ECD_04008 or ECD_03994 or ECD_00591 Closed in the default model.

299. L-malate transport out via proton antiport (periplasm)
   L-Malate [cytosol] + H+ [periplasm] => H+ [cytosol] + L-Malate [periplasm]

300. Malate transport via proton symport (2 H) (periplasm)
   L-Malate [periplasm] + 2 H+ [periplasm] => L-Malate [cytosol] + 2 H+ [cytosol]
   Genes: ECD_03376

301. Malate transport via proton symport (3 H) (periplasm)
   L-Malate [periplasm] + 3 H+ [periplasm] => 3 H+ [cytosol] + L-Malate [cytosol]
   Genes: ECD_03994 or ECD_04008

302. Succinate:D-tartrate antiporter (periplasm)
   D-tartrate [periplasm] + Succinate [cytosol] => D-tartrate [cytosol] + Succinate [periplasm]
   Genes: ECD_03994 Closed in the default model.

303. D-carnitine transport via ABC system (periplasm)
   ATP [cytosol] + H2O [cytosol] + D-Carnitine [periplasm] => H+ [cytosol] + Phosphate [cytosol] + ADP [cytosol] + D-Carnitine [cytosol]
   Genes: ECD_02533 and ECD_02534 and ECD_02535

304. D-carnitine outward transport (H+ antiport)
   H+ [periplasm] + D-Carnitine [periplasm] <=> H+ [cytosol] + D-Carnitine [cytosol]
   Genes: ECD_03982

305. L-carnitine/D-carnitine antiporter (periplasm)
   D-Carnitine [cytosol] + L-Carnitine [periplasm] => L-Carnitine [cytosol] + D-Carnitine [periplasm]
   Genes: ECD_00044

306. L-cysteine export via ABC system (cytoplasm to periplasm), EC 3.6.3.21
   H2O [cytosol] + L-Cysteine [cytosol] + ATP [cytosol] => H+ [cytosol] + Phosphate [cytosol] + ADP [cytosol] + L-Cysteine [periplasm]
   Genes: ECD_00890 and ECD_00891

307. L-cysteine uptake via ABC system (periplasm), EC 3.6.3.21
   ATP [cytosol] + H2O [cytosol] + L-Cysteine [periplasm] => ADP [cytosol] + Phosphate [cytosol] + L-Cysteine [cytosol] + H+ [cytosol]

308. L-cysteine export via facilitated transport
   L-Cysteine [cytosol] => L-Cysteine [periplasm]
   Genes: ECD_02472 or ECD_01492

309. Formate transport via proton symport (uptake only, periplasm)
   Formate [periplasm] + H+ [periplasm] => H+ [cytosol] + Formate [cytosol]
   Genes: ECD_00908 or ECD_02384

310. Formate transport via diffusion (cytoplasm to periplasm)
   Formate [cytosol] => Formate [periplasm]
   Genes: ECD_00908 or ECD_02384

311. Glutathione export via ABC system (cytoplasm to periplasm)
   ATP [cytosol] + Reduced glutathione [cytosol] + H2O [cytosol] => ADP [cytosol] + Phosphate [cytosol] + Reduced glutathione [periplasm] + H+ [cytosol]
   Genes: ECD_00890 and ECD_00891

312. Reduced glutathione via ABC system (periplasm)
   ATP [cytosol] + Reduced glutathione [periplasm] + H2O [cytosol] => Phosphate [cytosol] + Reduced glutathione [cytosol] + ADP [cytosol] + H+ [cytosol]
   Genes: ECD_00796 and ECD_00797 and ECD_00798 and ECD_00799

313. Lactose transport via proton aniport (periplasm)
   Lactose [cytosol] + H+ [periplasm] => Lactose [periplasm] + H+ [cytosol]
   Genes: ECD_02099 or ECD_00072 or ECD_01485

314. Lactose transport via proton symport (periplasm)
   H+ [periplasm] + Lactose [periplasm] <=> H+ [cytosol] + Lactose [cytosol]
   Genes: ECD_00297

315. Melibiose transport in via symport (periplasm)
   H+ [periplasm] + Melibiose [periplasm] => Melibiose [cytosol] + H+ [cytosol]
   Genes: ECD_03991

316. Melibiose transport in via antiport (periplasm)
   Melibiose [cytosol] + H+ [periplasm] => H+ [cytosol] + Melibiose [periplasm]
   Genes: ECD_01485

317. Spermidine transport via ABC system (periplasm), EC 3.6.3.31
   ATP [cytosol] + H2O [cytosol] + Spermidine [periplasm] => H+ [cytosol] + Phosphate [cytosol] + Spermidine [cytosol] + ADP [cytosol]
   Genes: (ECD_01124 and ECD_01123 and ECD_01122 and ECD_01121) or (ECD_01397 and ECD_01398 and ECD_01399 and ECD_01400)

318. Spermidine transport out via proton antiport (periplasm)
   Spermidine [cytosol] + H+ [periplasm] => Spermidine [periplasm] + H+ [cytosol]
   Genes: ECD_01568 and ECD_01569

319. L-threonine transport via ABC system (periplasm)
   ATP [cytosol] + H2O [cytosol] + L-Threonine [periplasm] => Phosphate [cytosol] + ADP [cytosol] + L-Threonine [cytosol] + H+ [cytosol]
   Genes: ECD_03303 and ECD_03304 and ECD_03306 and ECD_03309 and ECD_03305

320. L-threonine efflux transport via proton antiport (periplasm)
   L-Threonine [cytosol] + H+ [periplasm] => H+ [cytosol] + L-Threonine [periplasm]
   Genes: ECD_00780 or ECD_03702

321. L-threonine reversible transport via proton symport (periplasm)
   L-Threonine [periplasm] + H+ [periplasm] <=> H+ [cytosol] + L-Threonine [cytosol]
   Genes: ECD_02983

322. L-threonine  via sodium symport (periplasm)
   L-Threonine [periplasm] + Sodium [periplasm] => Sodium [cytosol] + L-Threonine [cytosol]
   Genes: ECD_02958

323. D-arabinose transport via proton symport (periplasm)
   H+ [periplasm] + D-Arabinose [periplasm] <=> H+ [cytosol] + D-Arabinose [cytosol]
   Genes: ECBD_0883

324. D-arabinose transport via proton antiport (periplasm)
   D-Arabinose [cytosol] + H+ [periplasm] => H+ [cytosol] + D-Arabinose [periplasm]
   Genes: ECBD_2114

325. D-arabinose transport via ABC system (periplasm)
   ATP [cytosol] + D-Arabinose [periplasm] + H2O [cytosol] => ADP [cytosol] + D-Arabinose [cytosol] + Phosphate [cytosol] + H+ [cytosol]
   Genes: ECBD_1740 and ECBD_1741 and ECBD_1742